Path2Models BMID000000142232: Propanoate metabolism
Organism: Mycoplasma gallisepticum WI01_2001.043-13-2P
3 reactions and 3 genes.
The model assigns no subsystems; reactions are grouped by the KEGG pathway of their KEGG reaction, so a group may be only a fragment of its pathway. Arrows are two-way because the pipeline did not curate directions.

- ATP + propionate <=> propanoyl phosphate + ADP in the intracellular. ATP:propanoate phosphotransferase (EC 2.7.2.1, 2.7.2.15), encoded by HFMG01WIA_3555.
- CoA + propanoyl phosphate <=> propionyl-CoA(4-) + phosphate in the intracellular. propanoyl-CoA:phosphate propanoyltransferase (EC 2.3.1.8, 2.3.1.n10), encoded by HFMG01WIA_4714.
- H(+) + NADH(2-) + 2-oxobutanoate <=> 2-hydroxybutyrate + NAD(+) in the intracellular. 2-Hydroxybutyrate:NAD+ oxidoreductase (EC 1.1.1.27), encoded by HFMG01WIA_0476.

Genes: HFMG01WIA_4714, HFMG01WIA_3555, HFMG01WIA_0476